AGORA2 Streptococcus agalactiae GB00999: genome-scale metabolic model of Streptococcus agalactiae GB00999 (version 2.01)
AGORA2 reconstructs the metabolism of human-associated microbes: drafts from KBase/ModelSEED refined with the DEMETER pipeline (Heinken et al. 2023, PMID 36658342).

The model has 2212 reactions, 1989 metabolites and 894 genes. Metabolites by compartment: cytosol 1522, extracellular space 467.

Subsystems (reactions, genes):
- Exchange/demand reaction: 481, 122
- Transport, extracellular: 473, 125
- Drug metabolism: 174, 3
- Glycerophospholipid metabolism: 132, 43
- Fatty acid synthesis: 120, 9
- Nucleotide interconversion: 70, 51
- Cell wall biosynthesis: 60, 33
- Glycolysis/gluconeogenesis: 34, 46
- Folate metabolism: 29, 28
- Xenobiotics metabolism: 27, 22
- Methionine and cysteine metabolism: 24, 30
- Pyruvate metabolism: 23, 38
- Pyrimidine synthesis: 22, 20
- Ubiquinone and other terpenoid-quinone biosynthesis: 20, 2
- Pentose phosphate pathway: 19, 35
- Pentose and glucuronate interconversions: 19, 24
- Aminosugar metabolism: 19, 29
- Starch and sucrose metabolism: 19, 12
- Arginine and proline metabolism: 18, 28
- Peptide metabolism: 18, 3
- Glycine, serine, alanine, and threonine metabolism: 17, 18
- Fructose and mannose metabolism: 16, 24
- Flavonoid, isoflavonoid, and polyphenol metabolism: 16, 12
- Purine catabolism: 14, 17
- NAD metabolism: 14, 17
- Vitamin B2 metabolism: 13, 15
- Histidine metabolism: 13, 6
- Reactions with no subsystem: 13, 18
- Pyrimidine catabolism: 12, 13
- Valine, leucine, and isoleucine metabolism: 12, 6
- Phenylalanine metabolism: 12, 15
- Fatty acid oxidation: 11, 11
- Purine synthesis: 11, 11
- CoA synthesis: 10, 11
- Propanoate metabolism: 10, 18
- Vitamin B12 metabolism: 10, 0
- Thiamine metabolism: 10, 17
- Galactose metabolism: 9, 10
- Miscellaneous: 9, 12
- Alanine and aspartate metabolism: 8, 8
- Terpenoid backbone biosynthesis: 8, 6
- Vitamin B6 metabolism: 7, 7
- Beta-alanine metabolism: 7, 11
- Heme synthesis: 7, 1
- Squalene and cholesterol synthesis: 7, 14
- Tryptophan metabolism: 6, 6
- Lysine metabolism: 6, 6
- Glutamate metabolism: 6, 6
- Inositol phosphate metabolism: 6, 5
- Butanoate metabolism: 5, 10
- Sulfur metabolism: 5, 10
- Glutathione metabolism: 5, 7
- Urea cycle: 5, 6
- Nucleotide salvage pathway: 4, 8
- Nucleotide sugar metabolism: 4, 9
- Bile acid metabolism: 4, 7
- Tetrahydrobiopterin metabolism: 4, 4
- Cholesterol metabolism: 4, 3
- O-glycan degradation: 4, 1
- Glyoxylate and dicarboxylate metabolism: 4, 4
- Vitamin A metabolism: 4, 6
- Tyrosine metabolism: 3, 8
- Ascorbate and aldarate metabolism: 3, 5
- Geraniol degradation: 3, 5
- Fatty acid biosynthesis: 3, 1
- Zeatin biosynthesis: 2, 2
- Toluene degradation: 2, 2
- Aminobenzoate degradation: 2, 2
- Plant polysaccharide degradation: 2, 2
- N-glycan degradation: 2, 1
- Biotin metabolism: 2, 5
- Atrazine degradation: 2, 4
- C5-branched dibasic acid metabolism: 2, 4
- tRNA Charging: 2, 1
- Bile acid synthesis: 2, 4
- Lipopolysaccharide biosynthesis: 2, 3
- Histone phosphorylation: 2, 4
- Limonene and pinene degradation: 2, 2
- Unassigned: 2, 6
- Selenoamino acid metabolism: 2, 4
- ROS detoxification: 2, 2
- Taurine and hypotaurine metabolism: 2, 5
- Others: 2, 5
- Benzoate degradation: 1, 1
- Carbon fixation pathways in prokaryotes: 1, 1
- Steroid metabolism: 1, 1
- Sphingolipid metabolism: 1, 2
- Biosynthesis of siderophore group nonribosomal peptides: 1, 3
- Primary amine metabolism: 1, 4
- Citric acid cycle: 1, 2
- Cyanoamino acid metabolism: 1, 2
- Oxidative phosphorylation: 1, 2
- Lipoate metabolism: 1, 2
- CoA catabolism: 1, 1